One subsystem of Path2Models BMID000000141486, a genome-scale metabolic model of Methanothermobacter marburgensis (strain DSM 2133 / 14651 / NBRC 100331 / OCM 82 / Marburg): 14 reactions and 9 genes.
The model assigns no subsystems; reactions are grouped by the KEGG pathway of their KEGG reaction, so a group may be only a fragment of its pathway. Arrows are two-way because the pipeline did not curate directions.

- D-fructofuranose 1,6-bisphosphate(4-) <-> D-glyceraldehyde 3-phosphate + glycerone phosphate in the intracellular. D-fructose-1,6-bisphosphate D-glyceraldehyde-3-phosphate-lyase (glycerone-phosphate-forming) (EC 4.1.2.13), encoded by fbp [MTBMA_c02650] or MTBMA_RS04700 [MTBMA_c09600].
- glycerone phosphate <-> D-glyceraldehyde 3-phosphate in the intracellular. D-glyceraldehyde-3-phosphate aldose-ketose-isomerase (EC 5.3.1.1), encoded by tpiA [MTBMA_c14280].
- H(+) + NADH(2-) + 3-phosphonato-D-glyceroyl phosphate(4-) <-> D-glyceraldehyde 3-phosphate + NAD(+) + phosphate in the intracellular. D-glyceraldehyde-3-phosphate:NAD+ oxidoreductase (phosphorylating) (EC 1.2.1.12, 1.2.1.13, 1.2.1.59), encoded by MTBMA_RS06795 [MTBMA_c13910].
- H(+) + 3-phosphonato-D-glyceroyl phosphate(4-) + NADPH <-> NADP(+) + D-glyceraldehyde 3-phosphate + phosphate in the intracellular. D-glyceraldehyde-3-phosphate:NADP+ oxidoreductase (phosphorylating) (EC 1.2.1.13, 1.2.1.59), encoded by MTBMA_RS06795 [MTBMA_c13910].
- H(+) + oxaloacetate + NADPH <-> NADP(+) + (S)-malate in the intracellular. (S)-malate:NADP+ oxidoreductase (EC 1.1.1.299, 1.1.1.82), encoded by MTBMA_RS03150 [MTBMA_c06400].
- H(+) + NADH(2-) + oxaloacetate <-> NAD(+) + (S)-malate in the intracellular. (S)-malate:NAD+ oxidoreductase (EC 1.1.1.299, 1.1.1.37, 1.1.1.38), encoded by MTBMA_RS03150 [MTBMA_c06400].
- D-erythrose 4-phosphate(2-) + glycerone phosphate <-> sedoheptulose 1,7-bisphosphate(4-) in the intracellular. Sedoheptulose 1,7-bisphosphate D-glyceraldehyde-3-phosphate-lyase (EC 4.1.2.-, 4.1.2.13), encoded by fbp [MTBMA_c02650] or MTBMA_RS04700 [MTBMA_c09600].
- H2O + D-fructofuranose 1,6-bisphosphate(4-) <-> beta-D-fructofuranose 6-phosphate(2-) + phosphate in the intracellular. D-Fructose-1,6-bisphosphate 1-phosphohydrolase (EC 3.1.3.11), encoded by fbp [MTBMA_c02650].
- 3-phosphonato-D-glyceroyl phosphate(4-) + ADP <-> 3-phospho-D-glycerate + ATP in the intracellular. ATP:3-phospho-D-glycerate 1-phosphotransferase (EC 2.7.2.3), encoded by MTBMA_RS06975 [MTBMA_c14290].
- D-ribulose 5-phosphate(2-) <-> D-ribose 5-phosphate in the intracellular. D-ribose-5-phosphate aldose-ketose-isomerase (EC 5.3.1.20, 5.3.1.6), encoded by rpiA [MTBMA_c09880].
- pyruvate + L-glutamate <-> 2-oxoglutarate + L-alanine zwitterion in the intracellular. L-Alanine:2-oxoglutarate aminotransferase (EC 2.6.1.2), encoded by MTBMA_RS02285 [MTBMA_c04630].
- oxaloacetate + L-glutamate <-> 2-oxoglutarate + L-aspartate(1-) in the intracellular. L-Aspartate:2-oxoglutarate aminotransferase (EC 2.6.1.1), encoded by MTBMA_RS02285 [MTBMA_c04630].
- H(+) + oxaloacetate + phosphate <-> CO(2) + H2O + phosphoenolpyruvate in the intracellular. phosphate:oxaloacetate carboxy-lyase (adding phosphate;phosphoenolpyruvate-forming) (EC 4.1.1.31), encoded by ppcA [MTBMA_c13290].
- CO(2) + ADP + phosphoenolpyruvate <-> ATP + oxaloacetate in the intracellular. ATP:oxaloacetate carboxy-lyase (transphosphorylating;phosphoenolpyruvate-forming) (EC 4.1.1.49), encoded by ppcA [MTBMA_c13290].

Subsystem: Carbon fixation in photosynthetic organisms